Pathway: DNA replication - Lactobacillus acidophilus FSI4
KEGG pathway laf03030
Organism: Lactobacillus acidophilus FSI4 (Prokaryotes > Bacteria > Bacilli > Lactobacillus)
Genes are placed on KEGG's reference pathway by orthology. The organism may not use every step.
Class: Genetic Information Processing > Replication and repair

[Genes]
  dnlJ (SD55_0554): DNA ligase (NAD+) [K01972; EC 6.5.1.2]
  dnaC (SD55_0012): replicative DNA helicase [K02314; EC 5.6.2.3]
  SD55_1196: DNA primase [K02316; EC 2.7.7.101]
  polA (SD55_1520): DNA polymerase I [K02335; EC 2.7.7.7]
  SD55_0971: DNA polymerase III subunit alpha [K02337; EC 2.7.7.7]
  dnaN (SD55_0002): DNA polymerase III subunit beta [K02338; EC 2.7.7.7]
  SD55_0862: DNA polymerase III subunit delta [K02340; EC 2.7.7.7]
  SD55_0380: DNA polymerase III subunit delta' [K02341; EC 2.7.7.7]
  dnaX (SD55_0373): DNA polymerase III subunit gamma/tau [K02343; EC 2.7.7.7]
  ssbA (SD55_0008): single-strand DNA-binding protein [K03111]
  SD55_0120: ribonuclease HI [K03469; EC 3.1.26.4]
  rnhB (SD55_0995): ribonuclease HII [K03470; EC 3.1.26.4]
  dnaE (SD55_1256): DNA polymerase III subunit alpha, Gram-positive type [K03763; EC 2.7.7.7]
